AGORA 1.03 Mycobacterium fortuitum subsp. fortuitum DSM 46621: Aminobenzoate degradation
Organism: Mycobacterium fortuitum subsp. fortuitum DSM 46621
3 reactions and 5 genes.

reaction | equation | compartment | EC | gene rule | PMID
4 hydroxybenzoate carboxy lyase phenol forming | 4-hydroxybenzoate + H+ ⇌ CO2 + Phenol | cytosol | - | g.25575.CDS.5688 | -
4-Nitrophenyl phosphate phosphohydrolase | 4-nitrophenyl phosphate(2-) + H2O → H+ + phosphate + 4-Hydroxynitrobenzene, p-Nitrophenol | cytosol | - | g.25575.CDS.5519 or g.25575.CDS.814 | -
Acylamide aminohydrolase | Benzamide + H2O → benzoate + Ammonium | cytosol | - | g.25575.CDS.2394 or g.25575.CDS.4074 | -

Genes: g.25575.CDS.5688, g.25575.CDS.5519, g.25575.CDS.814, g.25575.CDS.2394, g.25575.CDS.4074